One subsystem of NT5068 (franciscozorrilla/melanie_screen_GEMs), a genome-scale metabolic model of an organism or community that the file does not name: 4 reactions and 2 genes.
The model file names no subsystems; reactions are grouped by the subsystem or pathway that their identifiers have in BiGG, VMH, KEGG or MetaCyc, so a group may be only a fragment of its pathway.

1. DCMP deaminase, EC 3.5.4.12
   DCMP + H+ + H2O <=> DUMP + Ammonium  (cytosol)
   Genes: NZ_CP019962_1_2094

2. DCTP deaminase, EC 3.5.4.13
   CTP + H+ + H2O => Ammonium + UTP  (cytosol)
   Genes: NZ_CP019962_1_3906

3. ITP:cytidine 5'-phosphotransferase, EC 2.7.1.48
   Cytidine + ITP => CMP + H+ + IDP  (cytosol)

4. Pyruvate kinase(5), EC 2.7.1.40
   H+ + IDP + Phosphoenolpyruvate => ITP + Pyruvate  (cytosol)

Subsystem: Pyrimidine metabolism